One subsystem of SRR9205872.asm1 (Gibbons-Lab/2021_microbiome_course_data), a genome-scale metabolic model of an organism or community that the file does not name: 8 reactions and 5 genes.
The model file names no subsystems; reactions are grouped by the subsystem or pathway that their identifiers have in BiGG, VMH, KEGG or MetaCyc, so a group may be only a fragment of its pathway.

1. 2 Methylprop 2 enoyl CoA  2 Methylbut 2 enoyl CoA, EC 4.2.1.17
   Trans-2-Methylbut-2-enoyl-CoA + H2O => (S)-3-Hydroxy-2-methylbutyryl-CoA  (cytosol)
   Genes: k141_198_84

2. 3 hydroxyacyl CoA dehydrogenase  2 Methylacetoacetyl CoA, EC 1.1.1.178, 1.1.1.35
   (S)-3-Hydroxy-2-methylbutyryl-CoA + NAD+ <=> 2-Methyl-3-acetoacetyl-CoA + H+ + NADH  (cytosol)
   Genes: k141_448_6

3. 2-Methylacetyl-CoA thiolase, EC 2.3.1.16, 2.3.1.9
   2-Methyl-3-acetoacetyl-CoA + CoA => Acetyl-CoA + Propanoyl-CoA  (cytosol)

4. Methylcrotonoyl-CoA carboxylase, EC 6.4.1.4
   3-Methylbut-2-enoyl-CoA + ATP + Bicarbonate => 3-Methylglutaconyl-CoA + ADP + H+ + Phosphate  (cytosol)
   Genes: k141_952_21

5. Methylglutaconyl-CoA hydratase, EC 4.2.1.18
   3-Methylglutaconyl-CoA + H2O <=> Hydroxymethylglutaryl CoA  (cytosol)

6. 2-oxoisovalerate dehydrogenase (acylating; 4-methyl-2-oxopentaoate), EC 1.2.1.25
   4-Methyl-2-oxopentanoate + CoA + NAD+ <=> CO2 + Isovaleryl-CoA + NADH  (cytosol)
   Genes: k141_1041_9 or k141_881_11

7. 2-oxoisovalerate dehydrogenase (acylating; 3-methyl-2-oxobutanoate), EC 1.2.1.25
   3-Methyl-2-oxobutanoate + CoA + NAD+ => CO2 + Isobutyryl-CoA + NADH  (cytosol)
   Genes: k141_1041_9 or k141_881_11

8. 2-oxoisovalerate dehydrogenase (acylating; 3-methyl-2-oxopentanoate), EC 1.2.1.25
   (S)-3-Methyl-2-oxopentanoate + CoA + NAD+ => 2-Methylbutanoyl-CoA + CO2 + NADH  (cytosol)
   Genes: k141_1041_9 or k141_881_11

Genes: k141_198_84, k141_448_6, k141_952_21, k141_1041_9, k141_881_11

Subsystem: Valine, leucine and isoleucine degradation